One subsystem of iEhel (maureencarey/paradigm), a genome-scale metabolic model of an organism or community that the file does not name: 3 reactions.
The model file names no subsystems; reactions are grouped by the subsystem or pathway that their identifiers have in BiGG, VMH, KEGG or MetaCyc, so a group may be only a fragment of its pathway.

- 3 ADP [cytoplasm] + 10 H+ [extracellular] + 3 Phosphate [cytoplasm] -> 3 ATP [cytoplasm] + 3 H2O [cytoplasm] + 7 H+ [cytoplasm]. ATP synthase (10 protons for three ATP), no gene assigned.
- Ferredoxin (reduced form 4:2) + 3 H+ + Nicotinamide adenine dinucleotide - reduced -> Ferredoxin (oxidized form 4:2) + 2 Hydrogen + Nicotinamide adenine dinucleotide in the cytoplasm. Ferredoxin NADH linked hydrogenase, no gene assigned.
- Ferredoxin (reduced form 4:2) + 2 H+ -> Ferredoxin (oxidized form 4:2) + Hydrogen in the cytoplasm. Official Name Ferredoxin hydrogenase, no gene assigned.

Subsystem: Energy Metabolism